Pyruvate metabolism in an organism or community that the file does not name
Subsystem of AalgeraePRA109 (maureencarey/paradigm), a genome-scale metabolic model of an organism or community that the file does not name. It holds 5 reactions and 2 genes.
The model file names no subsystems; reactions are grouped by the subsystem or pathway that their identifiers have in BiGG, VMH, KEGG or MetaCyc, so a group may be only a fragment of its pathway.

1. Acetyl-CoA synthetase, EC 6.2.1.1
   Acetate + ATP + CoA → Acetyl-CoA + AMP + Diphosphate  (cytosol)
   Genes: H311_03069-t26_1-p1 or H311_05126-t26_1-p1
   Rhea 23176, 23178; KEGG R00235; MetaNetX MNXR95413

2. L LACD
   2 Ferricytochrome c + L-Lactate → 2 Ferrocytochrome c C42H53FeN8O6S2 + Pyruvate  (cytosol)
   MetaNetX MNXR101095

3. Sodium transport out via ABC system, EC 3.6.3.7, 3.6.3.15
   ATP [cytosol] + H2O [cytosol] + Sodium [cytosol] → ADP [cytosol] + H+ [cytosol] + Sodium [extracellular space] + Phosphate [cytosol]
   Rhea 14636, 14633; MetaNetX MNXR101802

4. D-lactate dehydrogenase, EC 1.1.1.28
   D-Lactate + NAD+ → H+ + NADH + Pyruvate  (cytosol)
   Rhea 16369, 16371; KEGG R00704; MetaNetX MNXR101037

5. Acetyl-CoA hydrolase, EC 3.1.2.1
   Acetate + CoA + H+ → Acetyl-CoA + H2O  (cytosol)
   Rhea 20289, 20291; KEGG R00227; MetaNetX MNXR95363